One subsystem of KBase model GCF_000192745.1, a genome-scale metabolic model of Polymorphum gilvum SL003B-26A1: 7 reactions and 6 genes.
The model file names no subsystems; reactions are grouped by the subsystem or pathway that their identifiers have in BiGG, VMH, KEGG or MetaCyc, so a group may be only a fragment of its pathway.

reaction | equation | compartment | EC | gene rule | PMID
3,4-Dihydroxyphenylacetate:oxygen 2,3-oxidoreductase (decyclizing) | O2 + Homoprotocatechuate → H+ + 5-Carboxymethyl-2-hydroxymuconic semialdehyde | cytosol | 1.13.11.15 | SL003B_RS10010 | -
5-carboxymethyl-2-hydroxymuconic-semialdehyde:NAD+ oxidoreductase | H2O + NAD + 5-Carboxymethyl-2-hydroxymuconic semialdehyde → NADH + 2 H+ + 5-Carboxymethyl-2-hydroxymuconate | cytosol | 1.1.1.312, 1.2.1.45, 1.2.1.60 | SL003B_RS10015 | -
5-Carboxymethyl-2-hydroxymuconate delta2,delta4-2-oxo,delta3-isomerase | 5-Carboxymethyl-2-hydroxymuconate ⇌ 5-Carboxy-2-oxohept-3-enedioate | cytosol | 5.3.3.10 | SL003B_RS10020 | -
5-Oxopent-3-ene-1,2,5-tricarboxylate carboxy-lyase | H+ + 5-Carboxy-2-oxohept-3-enedioate → CO2 + 2-Hydroxyhepta-2,4-dienedioate | cytosol | 4.1.1.68 | SL003B_RS10000 | -
rxn02885 | 2-Hydroxyhepta-2,4-dienedioate → 2-Oxohept-3-enedioate | cytosol | 5.3.2.M1, 5.3.3.- | SL003B_RS10000 | -
L-tyrosine carboxy-lyase (tyramine-forming) | H+ + L-Tyrosine → CO2 + Tyramine | cytosol | 4.1.1.25, 4.1.1.28 | SL003B_RS18120 | -
rxn02883 | 2,4-Dihydroxyhept-2-enedioate → H2O + 2-Oxohept-3-enedioate | cytosol | 4.2.1.- | SL003B_RS09995 | -

Subsystem: Tyrosine metabolism